Folate biosynthesis in Lactobacillus delbrueckii subsp. bulgaricus
Subsystem of Lactobacillus delbrueckii subsp. bulgaricus strain Lb1-GS-1 (Tjmoutinho/Lactobacillus), a genome-scale metabolic model of Lactobacillus delbrueckii subsp. bulgaricus. It holds 12 reactions and 7 genes.
The model file names no subsystems; reactions are grouped by the subsystem or pathway that their identifiers have in BiGG, VMH, KEGG or MetaCyc, so a group may be only a fragment of its pathway.

1. GTP 8,9-hydrolase (rxn00302_c), EC 3.5.4.16
   H2O + GTP => Formamidopyrimidine nucleoside triphosphate  (cytosol)
   Genes: 1585_._18_._peg_._1839

2. formamidopyrimidine nucleoside triphosphate amidohydrolase (rxn03419_c), EC 3.5.4.16
   H2O + Formamidopyrimidine nucleoside triphosphate <=> Formate + H+ + 2,5-Diaminopyrimidine nucleoside triphosphate  (cytosol)
   Genes: 1585_._18_._peg_._1839

3. 2,5-Diaminopyrimidine nucleoside triphosphate mutase (rxn03421_c), EC 3.5.4.16
   2,5-Diaminopyrimidine nucleoside triphosphate <=> 2,5-Diamino-6-(5'-triphosphoryl-3',4'-trihydroxy-2'-oxopentyl)- amino-4-oxopyrimidine  (cytosol)
   Genes: 1585_._18_._peg_._1839

4. 2-Amino-4-hydroxy-6-(erythro-1,2,3-trihydroxypropyl) dihydropteridine triphosphate hydrolase (rxn03174_c), EC 3.5.4.16
   2,5-Diamino-6-(5'-triphosphoryl-3',4'-trihydroxy-2'-oxopentyl)- amino-4-oxopyrimidine => H2O + 7,8-Dihydroneopterin 3'-triphosphate  (cytosol)
   Genes: 1585_._18_._peg_._1839

5. Dihydroneopterin triphosphate pyrophosphatase (rxn03173_c), EC 3.6.1.-, 3.6.1.67
   H2O + 7,8-Dihydroneopterin 3'-triphosphate => PPi + 2 H+ + Dihydroneopterin phosphate  (cytosol)
   Genes: 1585_._18_._peg_._1836

6. Dihydroneopterin monophosphate dephosphorylase (rxn03168_c), EC 3.6.1.-
   H2O + Dihydroneopterin phosphate => Phosphate + Dihydroneopterin  (cytosol)
   Genes: 1585_._18_._peg_._1836

7. 2-amino-4-hydroxy-6-(D-erythro-1,2,3-trihydroxypropyl)-7,8-dihydropteridine glycolaldehyde-lyase (rxn02504_c), EC 4.1.2.25
   Dihydroneopterin <=> Glycolaldehyde + 6-hydroxymethyl dihydropterin  (cytosol)
   Genes: 1585_._18_._peg_._1840

8. ATP:2-amino-4-hydroxy-6-hydroxymethyl-7,8-dihydropteridine 6'-pyrophosphotransferase (rxn02503_c), EC 2.7.6.3
   ATP + 6-hydroxymethyl dihydropterin <=> AMP + H+ + 2-Amino-4-hydroxy-6-hydroxymethyl-7-8-dihydropteridinediphosphate  (cytosol)
   Genes: 1585_._18_._peg_._1839

9. 2-amino-4-hydroxy-6-hydroxymethyl-7,8-dihydropteridine-diphosphate:4-aminobenzoate 2-amino-4-hydroxydihydropteridine-6-methenyltransferase (rxn02201_c), EC 2.5.1.15
   ABEE + 2-Amino-4-hydroxy-6-hydroxymethyl-7-8-dihydropteridinediphosphate => PPi + H+ + Dihydropteroate  (cytosol)
   Genes: 1585_._18_._peg_._1837 or 1585_._18_._peg_._24

10. 2-amino-4-hydroxy-6-hydroxymethyl-7,8-dihydropteridine:4-aminobenzoate 2-amino-4-hydroxydihydropteridine-6-methenyltransferase (rxn02200_c), EC 2.5.1.15
   ABEE + 6-hydroxymethyl dihydropterin <=> H2O + Dihydropteroate  (cytosol)
   Genes: 1585_._18_._peg_._1837 or 1585_._18_._peg_._24

11. 7,8-dihydropteroate:L-glutamate ligase (ADP-forming) (rxn01603_c), EC 6.3.2.12, 6.3.2.17
   ATP + L-Glutamate + Dihydropteroate => ADP + Phosphate + H+ + Dihydrofolate  (cytosol)
   Genes: (1585_._18_._peg_._1646 or 1585_._18_._peg_._1838) and (1585_._18_._peg_._1646 or 1585_._18_._peg_._1838)

12. Tetrahydrofolate:L-glutamate gamma-ligase (ADP-forming) (rxn00689_c), EC 6.3.2.17
   ATP + L-Glutamate + Tetrahydrofolate => ADP + Phosphate + H+ + THF-L-glutamate  (cytosol)
   Genes: (1585_._18_._peg_._1646 or 1585_._18_._peg_._1838) and (1585_._18_._peg_._1646 or 1585_._18_._peg_._1838)